AGORA2 Staphylococcus aureus subsp aureus H29: Cholesterol metabolism
Organism: Staphylococcus aureus subsp aureus H29
6 reactions and 5 genes.

- Dimethylallyl diphosphate + Isopentenyl diphosphate → Geranyl diphosphate + Diphosphate in the cytosol. Dimethylallyltranstransferase (EC 2.5.1.1), encoded by unknown genes and D835_RS0114380 and unknown gene. Rhea 22411; KEGG R01658; MetaNetX MNXR97512.
- Geranyl diphosphate + Isopentenyl diphosphate → Farnesyl diphosphate + Diphosphate in the cytosol. Geranyltranstransferase (EC 2.5.1.10), encoded by unknown gene and D835_RS0114380 and unknown genes. Rhea 19364; KEGG R02003; MetaNetX MNXR99634.
- 2 Farnesyl diphosphate → Dehydrosqualene + 2 Diphosphate in the cytosol. farnesyl-diphosphate:farnesyl-diphosphate farnesyltransferase (4,4-diapophytoene forming), encoded by D835_RS0107395. MetaNetX MNXR67183.
- Farnesyl diphosphate + Isopentenyl diphosphate → 2-trans,6-trans,10-trans-geranylgeranyl diphosphate(3-) + Diphosphate in the cytosol. Farnesyltranstransferase (EC 2.5.1.29), encoded by D835_RS0114685 or D835_RS0114675. MetaNetX MNXR55435.
- Farnesyl diphosphate + Isopentenyl diphosphate → Diphosphate + trans,trans,cis-Geranylgeranyl diphosphate in the cytosol. Farnesyltranstransferase (Trans, Trans, Cis-Geranylgeranyl Diphosphate-Generating) (EC 2.5.1.-), encoded by D835_RS0104695. MetaNetX MNXR99666.
- CoA + (R)-mevalonate + 2 NADP+ ⇌ 2 H+ + Hydroxymethylglutaryl-CoA + 2 NADPH in the cytosol. (R)-Mevalonate:NADP+ Oxidoreductase (Coa Acylating) (EC 1.1.1.34), no gene assigned. MetaNetX MNXR2981.

Genes: D835_RS0114380, D835_RS0107395, D835_RS0114685, D835_RS0114675, D835_RS0104695